AGORA2 Streptococcus pneumoniae 670 6B: Pyruvate metabolism
Organism: Streptococcus pneumoniae 670 6B
15 reactions and 18 genes.

reaction | equation | compartment | EC | gene rule | PMID
ACALD: acetaldehyde dehydrogenase (acetylating) | Acetaldehyde + CoA + NAD+ ⇌ Acetyl-CoA + H+ + NADH | cytosol | 1.2.1.10 | SP670_RS10660 | -
ACCOACL: Acetyl-CoA:carbon-dioxide ligase (ADP-forming) | Acetyl-CoA + Carboxybiotin-carboxyl-carrier protein → Holocarboxylase (biotin covalent bound to Lys residue of apoC) + Malonyl-CoA | cytosol | 6.4.1.2 | SP670_RS02510 and SP670_RS02505 | -
PTAr: phosphotransacetylase | Acetyl-CoA + phosphate ⇌ Acetyl phosphate + CoA | cytosol | 2.3.1.8 | SP670_RS06110 | -
ACKr: acetate kinase | Acetate + ATP ⇌ Acetyl phosphate + ADP | cytosol | 2.7.2.1 | SP670_RS10745 | -
ALCD19: alcohol dehydrogenase (glycerol) | D-Glyceraldehyde + H+ + NADH ⇌ Glycerol + NAD+ | cytosol | 1.1.1.1 | SP670_RS09610 or SP670_RS01805 or SP670_RS10660 | -
LCADi: Lactaldehyde Dehydrogenase | H2O + (S)-lactaldehyde + NAD+ → 2 H+ + L-lactate + NADH | cytosol | 1.2.1.22 | SP670_RS11695 | -
L_LACD: L-Lactate dehydrogenase, irreversible | 2 Ferricytochrome c + L-lactate → 2 Ferrocytochrome C + 2 H+ + Pyruvate | cytosol | - | SP670_RS05230 | -
PFL: pyruvate formate lyase | CoA + Pyruvate → Acetyl-CoA + Formate | cytosol | 2.3.1.54 | (SP670_RS02675 or SP670_RS01630) or (SP670_RS01600 or SP670_RS10345) | -
PYROX: pyruvate oxidase | H+ + O2 + phosphate + Pyruvate → Acetyl phosphate + CO2 + Hydrogen peroxide | cytosol | 1.2.3.3 | SP670_RS03885 | -
L_LACD2: L-Lactate dehydrogenase (ubiquinone) | L-lactate + Ubiquinone-8 → Pyruvate + Ubiquinol-8 | cytosol | 1.1.2.3 | SP670_RS05230 | -
L_LACD3: L-Lactate dehydrogenase (menaquinone) | L-lactate + Menaquinone 8 → Menaquinol 8 + Pyruvate | cytosol | 1.1.2.3 | SP670_RS05230 | -
PPCr: phosphoenolpyruvate carboxylase, reversible | H+ + Oxaloacetate + phosphate ⇌ CO2 + H2O + Phosphoenolpyruvate | cytosol | 4.1.1.31 | SP670_RS06265 | -
DHAPT: Dihydroxyacetone phosphotransferase | glycerone + Phosphoenolpyruvate → Dihydroxyacetone phosphate + Pyruvate | cytosol | 2.7.1.121 | SP670_RS05430 or SP670_RS05430 | -
GLYOX: Hydroxyacylglutathione Hydrolase | H2O + (R)-S-lactoylglutathionate(1-) → Reduced glutathione + H+ + D-lactate | cytosol | 3.1.2.6 | SP670_RS08585 | -
LGTHL: Lactoylglutathione Lyase | Reduced glutathione + methylglyoxal → (R)-S-lactoylglutathionate(1-) | cytosol | 4.4.1.5 | SP670_RS06725 | -

Genes: SP670_RS10660, SP670_RS02510, SP670_RS02505, SP670_RS10745, SP670_RS09610, SP670_RS01805, SP670_RS05430, SP670_RS08585, SP670_RS11695, SP670_RS06725, SP670_RS05230, SP670_RS02675, SP670_RS01630, SP670_RS01600, SP670_RS10345, SP670_RS06265, SP670_RS06110, SP670_RS03885